irrev_iPiccel954_patched_WT_Air (pnnl/p_celeri_GEM): Glycine, serine and threonine metabolism
Organism: an organism or community that the file does not name
24 reactions and 22 genes.

1. L-2-amino-3-oxobutanoate decarboxylation (spontaneous) (AOBUTDxs), EC 1.1.1.381
   L-2-Amino-3-oxobutanoic acid → Aminoacetone + CO2  (peroxisome)

2. amine oxidase, glyoxysomal (AMO), EC 1.4.3.21, 1.4.3.4, 1.4.3.6
   Aminoacetone + H2O + O2 → Hydrogen peroxide + Methylglyoxal + Ammonium  (peroxisome)
   Genes: GENE4064916

3. Glycolate_dehydrogenase (GCLDH)
   2 Oxidized ferredoxin + Glycolate → 2 Reduced ferredoxin + Glyoxylate + 2 H+  (mitochondrion)
   Genes: GENE4064753 and (GENE4062929 or GENE4072646)

4. glycine_transaminase (GLYTA), EC 2.6.1.4, 2.6.1.44
   L-Glutamate + Glyoxylate → 2-Oxoglutarate + Glycine  (mitochondrion)
   Genes: GENE4062930 or GENE4062918 or GENE4068834 or GENE4062917 or GENE4062917 or GENE4068834

5. glycine---tRNA ligase, mitochondria (GLYTLm), EC 6.1.1.14
   ATP + Glycine + tRNA(Gly) → AMP + Glycyl-tRNA(Gly) + Diphosphate  (mitochondrion)
   Genes: GENE4067673

6. ATP:(R)-glycerate_3-phosphotransferase (GLYPT), EC 2.7.1.31
   ATP + (R)-Glycerate → 3-Phospho-D-glycerate + ADP  (chloroplast)
   Genes: GENE4065643

7. Phosphoglycolate phosphatase, chloroplast (PGLYCPh), EC 3.1.3.18
   2-Phosphoglycolate + H2O → Glycolate + Phosphate  (chloroplast)
   Genes: GENE4063372

8. serine---tRNA_ligase (SERTL), EC 6.1.1.11
   ATP + L-Serine + tRNA(Ser) → AMP + Diphosphate + L-Seryl-tRNA(Ser)  (cytosol)
   Genes: GENE4066932 or GENE4068962 or GENE4068962 or GENE4066932 or GENE4066932 or GENE4068962

9. threonine---tRNA_ligase (THRTL), EC 6.1.1.3
   ATP + L-Threonine + tRNA(Thr) → AMP + Diphosphate + L-Threonyl-tRNA(Thr)  (cytosol)
   Genes: GENE4067849 or GENE4063523 or GENE4063523 or GENE4067849

10. threonine---tRNA ligase, mitochondria (THRTLm), EC 6.1.1.3
   ATP + L-Threonine + tRNA(Thr) → AMP + Diphosphate + L-Threonyl-tRNA(Thr)  (mitochondrion)
   Genes: GENE4063523 or GENE4067849

11. aspartate_kinase (ASPK), EC 2.7.2.4
   L-Aspartate + ATP → 4-Phospho-L-aspartate + ADP  (chloroplast)
   Genes: GENE4062161 or GENE4062646 or GENE4062646 or GENE4063961 or GENE4062161 or GENE4062646 or GENE4063961 or GENE4062161

12. aspartate-semialdehyde_dehydrogenase (ASADH), EC 1.2.1.11
   4-Phospho-L-aspartate + NADPH → L-Aspartate 4-semialdehyde + NADP+ + Phosphate  (chloroplast)
   Genes: GENE4068615

13. homoserine_dehydrogenase (HSDH), EC 1.1.1.3
   L-Aspartate 4-semialdehyde + NADPH → L-Homoserine + NADP+  (chloroplast)
   Genes: GENE4062646 or GENE4063961 or GENE4062646 or GENE4063961 or GENE4062161 or GENE4062646 or GENE4063961 or GENE4062161

14. homoserine_kinase (HSK), EC 2.7.1.39
   ATP + L-Homoserine → ADP + O-Phospho-L-homoserine  (chloroplast)
   Genes: GENE4063786

15. threonine_synthase (THRS), EC 4.2.3.1
   H2O + O-Phospho-L-homoserine → Phosphate + L-Threonine  (chloroplast)
   Genes: GENE4063789 or GENE4063790

16. serine_racemase (srCv)
   L-Serine → ser-D  (cytosol)

17. D-serine_dehydrase (dsdCv)
   ser-D → Ammonium + Pyruvate  (cytosol)

18. serine---pyruvate_transaminase (SPTA), EC 2.6.1.51
   Pyruvate + L-Serine → L-Alanine + Hydroxypyruvate  (cytosol)
   Genes: GENE4062930 or GENE4062918

19. D-Glycerate:NADP+_2-oxidoreductase (GLYCOR(nadp))
   Hydroxypyruvate + NADPH → (R)-Glycerate + NADP+  (cytosol)

20. L-serine hydro-lyase; Cystathionine beta-synthase (cbsynCv)
   L-Homocysteine + L-Serine → L-Cystathionine + H2O  (chloroplast)

21. L-cystathionine_cysteine-lyase (cyscyslCv)
   L-Cystathionine + H2O → 2-Oxobutanoate + L-Cysteine + Ammonium  (chloroplast)

22. L-serine_hydro-lyase (lshlCv)
   Hydrogen sulfide + L-Serine → L-Cysteine + H2O  (chloroplast)

23. glycine:oxygen oxidoreductase, D-amino-acid oxidase (gorCv)
   Glycine + H2O + O2 → Glyoxylate + Hydrogen peroxide + Ammonium  (peroxisome)

24. Lysine_decarboxylase (LYSDC), EC 4.1.1.18
   L-Lysine → 1,5-Diaminopentane + CO2  (cytosol)

Genes: GENE4064916, GENE4064753, GENE4062929, GENE4072646, GENE4065643, GENE4062930, GENE4062918, GENE4068834, GENE4062917, GENE4067673, GENE4063786, GENE4063372, GENE4066932, GENE4068962, GENE4063789, GENE4063790, GENE4067849, GENE4063523, GENE4068615, GENE4062161, GENE4062646, GENE4063961